One subsystem of reduced_model_ZeLa_P2_Bio145 (LewisLabUCSD/iCHO3K), a genome-scale metabolic model of an organism or community that the file does not name: 6 reactions and 60 genes.

reaction | equation | compartment | EC | gene rule | PMID
ATP maintenance | atp c10h12n5o13p3 + h2o -> proton + phosphate + adp c10h12n5o10p2 | cytosol | 3.6.1.15, 3.6.1.3, 3.6.1.5 | Entpd8 or Entpd1 or Entpd3 or Ntpcr | -
Dna-Directed DNA Polymerase | 1.372 atp c10h12n5o13p3 + 0.2935 datp c10h12n5o12p3 + 0.2065 dctp c9h12n3o13p3 + 0.2065 dgtp c10h12n5o13p3 + 0.2935 dttp c10h13n2o14p3 + 1.372 h2o -> DNA + 1.372 proton + 1.372 adp c10h12n5o10p2 + 1.372 phosphate + diphosphate | nucleus | - | Rev3l and Pola2 and Polq and Pold1 and Polb and Pold3 and Pole2 and Poli and Pola1 and Pold2 and Rfc5 and Tent4a and LOC103163165 and Polk and Polm and Poln and Polg and Pole3 and Poll and Polh and Pold4 and Pole and Polg2 and Mybbp1a | -
biomass function of CHO-S WT cell line | 0.0867 DNA [nucleus] + 0.025686 glycogen, structure 2 (glycogenin-1,6-{7[1,4-glc], 4[1,4-glc]}) [cytosol] + 0.1733 rna (biomass) CHO-S Cell Line [cytosol] + 0.1726 Biomass Lipids CHO-S Cell Line [cytosol] + 4.1323 Biomass Protein for CHO-S Cell Line [cytosol] -> | several | - | - | -
Lipid synthesis for CHO-S WT Cell Line | 0.0113 1-alkyl 2-acylglycerol 3-phosphocholine [cytosol] + 0.1731 chsterol c [cytosol] + 0.011 cardiolipin [cytosol] + 0.0068 Diacylglycerol [cytosol] + 0.0008 lysophosphatidylethanolamine [cytosol] + 0.0181 phosphatidate(2-) [cytosol] + 0.0122 1-phosphatidyl-1d-myo-inositol(1-) [cytosol] + 0.3263 phosphatidylcholine [cytosol] + 0.1586 phosphatidylethanolamine [cytosol] + 0.016 phosphatidylglycerol(1-) [extracellular space] + 0.0407 phosphatidylserine [cytosol] + 0.2251 sphingomyelin betaine [cytosol] + 0.001 triglyceride [cytosol] -> Biomass Lipids CHO-S Cell Line [cytosol] | several | - | - | -
Protein synthesis for CHO-S WT Cell Line | 0.0614 l-argininium(1+) + 0.0527 l-aspartate(1-) + 1.306 atp c10h12n5o13p3 + 0.0527 l-asparagine + 2.306 h2o + 0.0658 l-glutamine + 0.0658 l-glutamate(1-) + 0.0763 l-alanine + 0.0549 l-proline + 0.019 l-methionine + 0.0187 l-histidine + 0.0665 l-serine + 0.0851 glycine + 0.0506 l-threonine + 0.02 l-cysteine + 0.0371 l-isoleucine + 0.0813 l-leucine + 0.0717 l-lysinium(1+) + 0.0334 l-phenylalanine + 0.0083 l-tryptophan + 0.0284 l-tyrosine + 0.0503 l-valine + 2 gtp c10h12n5o14p3 -> amp c10h12n5o7p + 3.306 proton + diphosphate + 2.306 phosphate + 0.306 adp c10h12n5o10p2 + Biomass Protein for CHO-S Cell Line + 2 gdp c10h12n5o11p2 | cytosol | - | (Eif4g1 or Eif4g2 or Eif4g3) and Eif4e and Eif4ebp1 and Eif4ebp2 and Eif4ebp3 and Eif4e2 and Eif4e3 and Eif4e1b and (Eif4a1 or Eif4a3 or Eif4a2) and Eif3f and Eif4h and Eif4b and Eif3a and Eif3b and Eif3e and Eif3i and Eif3h and Eif3g and Eif3m and Eif3k and Eif3l and (Eef1a1 or Eef1a2) and Eef1b2 and Eef1d and Eef1e1 and Eef1g and Eef2 | -
RNA synthesis for CHO-S WT Cell Line | 0.6679 atp c10h12n5o13p3 + 0.4 h2o + 0.2638 gtp c10h12n5o14p3 + 0.2495 ctp c9h12n3o14p3 + 0.2188 Uridine 5'-triphosphate -> 0.4 proton + diphosphate + 0.4 phosphate + 0.4 adp c10h12n5o10p2 + rna (biomass) CHO-S Cell Line | cytosol | - | - | -

Subsystem: BIOMASS